# Biosynthesis of secondary metabolites - Pseudarthrobacter sp. NIBRBAC000502771 (part 1 of 3)
KEGG pathway psni01110
Organism: Pseudarthrobacter sp. NIBRBAC000502771 (Prokaryotes > Bacteria > Actinomycetota > Pseudarthrobacter)
Projected from a reference pathway through KEGG orthologs, so not all of it need apply to this organism.
Class: Pathway map

## Valine/isoleucine biosynthesis, pyruvate => valine / 2-oxobutanoate => isoleucine (module M00019, complete in this genome)
1) Pyruvate <=> (S)-2-Acetolactate. (S)-2-Acetolactate + CO2 <=> 2 Pyruvate (R00226, EC 2.2.1.6). Catalysed by acetolactate synthase I/II/III large subunit: NIBR502771_00445, NIBR502771_01600, NIBR502771_12950, NIBR502771_20435; acetolactate synthase I/III small subunit: ilvN (NIBR502771_12955).
2) (S)-2-Acetolactate <=> 3-Hydroxy-3-methyl-2-oxobutanoic acid (R05071, EC 1.1.1.86). Catalysed by ketol-acid reductoisomerase: ilvC (NIBR502771_12960).
3) 3-Hydroxy-3-methyl-2-oxobutanoic acid <=> (R)-2,3-Dihydroxy-3-methylbutanoate. (R)-2,3-Dihydroxy-3-methylbutanoate + NADP+ <=> 3-Hydroxy-3-methyl-2-oxobutanoic acid + NADPH + H+ (R04440, EC 1.1.1.86). Catalysed by ketol-acid reductoisomerase: ilvC.
* Alternative to steps 2-3: (S)-2-Acetolactate => (R)-2,3-Dihydroxy-3-methylbutanoate. (R)-2,3-Dihydroxy-3-methylbutanoate + NADP+ <=> (S)-2-Acetolactate + NADPH + H+ (R04439, EC 1.1.1.86). Catalysed by ketol-acid reductoisomerase: ilvC.
4) (R)-2,3-Dihydroxy-3-methylbutanoate <=> 3-Methyl-2-oxobutanoic acid. (R)-2,3-Dihydroxy-3-methylbutanoate <=> 3-Methyl-2-oxobutanoic acid + H2O (R04441, EC 4.2.1.9). Catalysed by dihydroxy-acid dehydratase: ilvD (NIBR502771_08000), ilvD (NIBR502771_12945).
5) 3-Methyl-2-oxobutanoic acid <=> L-Valine. L-Valine + 2-Oxoglutarate <=> 3-Methyl-2-oxobutanoic acid + L-Glutamate (R01214, EC 2.6.1.42). Catalysed by branched-chain amino acid aminotransferase: NIBR502771_13010.
6) New starting compound: 2-Oxobutanoate <=> (S)-2-Aceto-2-hydroxybutanoate. Pyruvate + 2-Oxobutanoate <=> (S)-2-Aceto-2-hydroxybutanoate + CO2 (R08648, EC 2.2.1.6). Catalysed by acetolactate synthase I/II/III large subunit: NIBR502771_00445, NIBR502771_01600, NIBR502771_12950, NIBR502771_20435; acetolactate synthase I/III small subunit: ilvN.
7) (S)-2-Aceto-2-hydroxybutanoate <=> (R)-3-Hydroxy-3-methyl-2-oxopentanoate (R05069, EC 1.1.1.86). Catalysed by ketol-acid reductoisomerase: ilvC.
8) (R)-3-Hydroxy-3-methyl-2-oxopentanoate <=> (R)-2,3-Dihydroxy-3-methylpentanoate. (R)-2,3-Dihydroxy-3-methylpentanoate + NADP+ <=> (R)-3-Hydroxy-3-methyl-2-oxopentanoate + NADPH + H+ (R05068, EC 1.1.1.86). Catalysed by ketol-acid reductoisomerase: ilvC.
9) (R)-2,3-Dihydroxy-3-methylpentanoate <=> (S)-3-Methyl-2-oxopentanoic acid. (R)-2,3-Dihydroxy-3-methylpentanoate <=> (S)-3-Methyl-2-oxopentanoic acid + H2O (R05070, EC 4.2.1.9). Catalysed by dihydroxy-acid dehydratase: ilvD.
10) (S)-3-Methyl-2-oxopentanoic acid <=> L-Isoleucine. L-Isoleucine + 2-Oxoglutarate <=> (S)-3-Methyl-2-oxopentanoic acid + L-Glutamate (R02199, EC 2.6.1.42). Catalysed by branched-chain amino acid aminotransferase: NIBR502771_13010.

## Histidine biosynthesis, PRPP => histidine (module M00026, complete in this genome)
1) 5-Phospho-alpha-D-ribose 1-diphosphate <=> 1-(5-Phospho-D-ribosyl)-ATP. 1-(5-Phospho-D-ribosyl)-ATP + Diphosphate <=> ATP + 5-Phospho-alpha-D-ribose 1-diphosphate (R01071, EC 2.4.2.17). Catalysed by ATP phosphoribosyltransferase: NIBR502771_17080.
2) 1-(5-Phospho-D-ribosyl)-ATP <=> Phosphoribosyl-AMP. 1-(5-Phospho-D-ribosyl)-ATP + H2O <=> Phosphoribosyl-AMP + Diphosphate (R04035, EC 3.6.1.31). Catalysed by phosphoribosyl-ATP pyrophosphohydrolase: NIBR502771_17085.
3) Phosphoribosyl-AMP <=> 5-(5-Phospho-D-ribosylaminoformimino)-1-(5-phosphoribosyl)-imidazole-4-carboxamide. Phosphoribosyl-AMP + H2O <=> 5-(5-Phospho-D-ribosylaminoformimino)-1-(5-phosphoribosyl)-imidazole-4-carboxamide (R04037, EC 3.5.4.19). Catalysed by phosphoribosyl-AMP cyclohydrolase: hisI (NIBR502771_17065).
4) 5-(5-Phospho-D-ribosylaminoformimino)-1-(5-phosphoribosyl)-imidazole-4-carboxamide <=> N-(5'-Phospho-D-1'-ribulosylformimino)-5-amino-1-(5''-phospho-D-ribosyl)-4-imidazolecarboxamide (R04640, EC 5.3.1.16). Catalysed by phosphoribosyl isomerase A: priA (NIBR502771_18300).
5) N-(5'-Phospho-D-1'-ribulosylformimino)-5-amino-1-(5''-phospho-D-ribosyl)-4-imidazolecarboxamide <=> D-erythro-1-(Imidazol-4-yl)glycerol 3-phosphate. N-(5'-Phospho-D-1'-ribulosylformimino)-5-amino-1-(5''-phospho-D-ribosyl)-4-imidazolecarboxamide + L-Glutamine <=> D-erythro-1-(Imidazol-4-yl)glycerol 3-phosphate + 1-(5'-Phosphoribosyl)-5-amino-4-imidazolecarboxamide + L-Glutamate (R04558, EC 4.3.2.10). Catalysed by imidazole glycerol-phosphate synthase subunit HisF: hisF (NIBR502771_17075); imidazole glycerol-phosphate synthase subunit HisH: hisH (NIBR502771_18305).
6) D-erythro-1-(Imidazol-4-yl)glycerol 3-phosphate <=> 3-(Imidazol-4-yl)-2-oxopropyl phosphate. D-erythro-1-(Imidazol-4-yl)glycerol 3-phosphate <=> 3-(Imidazol-4-yl)-2-oxopropyl phosphate + H2O (R03457, EC 4.2.1.19). Catalysed by imidazoleglycerol-phosphate dehydratase: hisB (NIBR502771_18310).
7) 3-(Imidazol-4-yl)-2-oxopropyl phosphate <=> L-Histidinol phosphate. L-Histidinol phosphate + 2-Oxoglutarate <=> 3-(Imidazol-4-yl)-2-oxopropyl phosphate + L-Glutamate (R03243, EC 2.6.1.9). Catalysed by histidinol-phosphate aminotransferase: NIBR502771_05960, hisC (NIBR502771_07650), NIBR502771_18315, hisC (NIBR502771_20420).
8) L-Histidinol phosphate <=> L-Histidinol. L-Histidinol phosphate + H2O <=> L-Histidinol + Orthophosphate (R03013, EC 3.1.3.15). Catalysed by histidinol-phosphatase: hisN (NIBR502771_12400).
9) L-Histidinol <=> L-Histidinal. L-Histidinol + NAD+ <=> L-Histidinal + NADH + H+ (R03012, EC 1.1.1.23). Catalysed by histidinol dehydrogenase: hisD (NIBR502771_17610).
10) L-Histidinal <=> L-Histidine. L-Histidinal + H2O + NAD+ <=> L-Histidine + NADH + H+ (R01163, EC 1.1.1.23). Catalysed by histidinol dehydrogenase: hisD.

## Siroheme biosynthesis, glutamyl-tRNA => siroheme (module M00846, complete in this genome)
1) L-Glutamyl-tRNA(Glu) <=> (S)-4-Amino-5-oxopentanoate. L-Glutamyl-tRNA(Glu) + NADPH + H+ <=> (S)-4-Amino-5-oxopentanoate + tRNA(Glu) + NADP+ (R04109, EC 1.2.1.70). Catalysed by glutamyl-tRNA reductase: NIBR502771_11770.
2) (S)-4-Amino-5-oxopentanoate <=> 5-Aminolevulinate. 5-Aminolevulinate <=> (S)-4-Amino-5-oxopentanoate (R02272, EC 5.4.3.8). Catalysed by glutamate-1-semialdehyde 2,1-aminomutase: hemL (NIBR502771_11820).
3) 5-Aminolevulinate <=> Porphobilinogen. 2 5-Aminolevulinate <=> Porphobilinogen + 2 H2O (R00036, EC 4.2.1.24). Catalysed by porphobilinogen synthase: hemB (NIBR502771_11810).
4) Porphobilinogen <=> Hydroxymethylbilane. 4 Porphobilinogen + H2O <=> Hydroxymethylbilane + 4 Ammonia (R00084, EC 2.5.1.61). Catalysed by hydroxymethylbilane synthase: hemC (NIBR502771_11800).
5) Hydroxymethylbilane <=> Uroporphyrinogen III. Hydroxymethylbilane <=> Uroporphyrinogen III + H2O (R03165, EC 4.2.1.75). Catalysed by uroporphyrinogen-III synthase: NIBR502771_11805, NIBR502771_19310.
6) Uroporphyrinogen III <=> Precorrin 2. 2 S-Adenosyl-L-methionine + Uroporphyrinogen III <=> 2 S-Adenosyl-L-homocysteine + Precorrin 2 (R03194, EC 2.1.1.107). Catalysed by uroporphyrin-III C-methyltransferase / precorrin-2 dehydrogenase / sirohydrochlorin ferrochelatase: cobA (NIBR502771_10225); uroporphyrin-III C-methyltransferase: cobA (NIBR502771_19305).
7) Precorrin 2 <=> Sirohydrochlorin. Precorrin 2 + NAD+ <=> Sirohydrochlorin + NADH + H+ (R03947, EC 1.3.1.76). Catalysed by uroporphyrin-III C-methyltransferase / precorrin-2 dehydrogenase / sirohydrochlorin ferrochelatase: cobA.
8) Sirohydrochlorin <=> Siroheme. Siroheme + 2 H+ <=> Fe2+ + Sirohydrochlorin (R02864, EC 4.99.1.4). Catalysed by uroporphyrin-III C-methyltransferase / precorrin-2 dehydrogenase / sirohydrochlorin ferrochelatase: cobA.

## Shikimate pathway, phosphoenolpyruvate + erythrose-4P => chorismate (module M00022, complete in this genome)
1) Phosphoenolpyruvate + D-Erythrose 4-phosphate <=> 2-Dehydro-3-deoxy-D-arabino-heptonate 7-phosphate. Phosphoenolpyruvate + D-Erythrose 4-phosphate + H2O <=> 2-Dehydro-3-deoxy-D-arabino-heptonate 7-phosphate + Orthophosphate (R01826, EC 2.5.1.54). Catalysed by 3-deoxy-7-phosphoheptulonate synthase: NIBR502771_08825, NIBR502771_17765.
2) 2-Dehydro-3-deoxy-D-arabino-heptonate 7-phosphate <=> 3-Dehydroquinate. 2-Dehydro-3-deoxy-D-arabino-heptonate 7-phosphate <=> 3-Dehydroquinate + Orthophosphate (R03083, EC 4.2.3.4). Catalysed by 3-dehydroquinate synthase: NIBR502771_14410.
3) 3-Dehydroquinate <=> 3-Dehydroshikimate. 3-Dehydroquinate <=> 3-Dehydroshikimate + H2O (R03084, EC 4.2.1.10). Catalysed by 3-dehydroquinate dehydratase II: aroQ (NIBR502771_08485).
4) 3-Dehydroshikimate <=> Shikimate. Shikimate + NADP+ <=> 3-Dehydroshikimate + NADPH + H+ (R02413, EC 1.1.1.25). Catalysed by shikimate dehydrogenase: NIBR502771_11275.
5) Shikimate <=> Shikimate 3-phosphate. ATP + Shikimate <=> ADP + Shikimate 3-phosphate (R02412, EC 2.7.1.71). Catalysed by shikimate kinase: NIBR502771_14405.
6) Shikimate 3-phosphate <=> 5-O-(1-Carboxyvinyl)-3-phosphoshikimate. Phosphoenolpyruvate + Shikimate 3-phosphate <=> Orthophosphate + 5-O-(1-Carboxyvinyl)-3-phosphoshikimate (R03460, EC 2.5.1.19). Catalysed by 3-phosphoshikimate 1-carboxyvinyltransferase: aroA (NIBR502771_12410).
7) 5-O-(1-Carboxyvinyl)-3-phosphoshikimate <=> Chorismate. 5-O-(1-Carboxyvinyl)-3-phosphoshikimate <=> Chorismate + Orthophosphate (R01714, EC 4.2.3.5). Catalysed by chorismate synthase: aroC (NIBR502771_14400).

## Threonine biosynthesis, aspartate => homoserine => threonine (module M00018, complete in this genome)
1) L-Aspartate <=> 4-Phospho-L-aspartate. ATP + L-Aspartate <=> ADP + 4-Phospho-L-aspartate (R00480, EC 2.7.2.4). Catalysed by aspartate kinase: NIBR502771_01940.
2) 4-Phospho-L-aspartate <=> L-Aspartate 4-semialdehyde. L-Aspartate 4-semialdehyde + Orthophosphate + NADP+ <=> 4-Phospho-L-aspartate + NADPH + H+ (R02291, EC 1.2.1.11). Catalysed by aspartate-semialdehyde dehydrogenase: asd (NIBR502771_10620).
3) L-Aspartate 4-semialdehyde <=> L-Homoserine. L-Homoserine + NAD+ <=> L-Aspartate 4-semialdehyde + NADH + H+ (R01773, EC 1.1.1.3). Catalysed by homoserine dehydrogenase: NIBR502771_04600, NIBR502771_12550. Alternatively: L-Homoserine + NADP+ <=> L-Aspartate 4-semialdehyde + NADPH + H+ (R01775, EC 1.1.1.3). Catalysed by homoserine dehydrogenase: NIBR502771_04600, NIBR502771_12550.
4) L-Homoserine <=> O-Phospho-L-homoserine. ATP + L-Homoserine <=> ADP + O-Phospho-L-homoserine (R01771, EC 2.7.1.39). Catalysed by homoserine kinase: NIBR502771_12560.
5) O-Phospho-L-homoserine <=> L-Threonine. O-Phospho-L-homoserine + H2O <=> L-Threonine + Orthophosphate (R01466, EC 4.2.3.1). Catalysed by threonine synthase: NIBR502771_12555.

## Leucine biosynthesis, 2-oxoisovalerate => 2-oxoisocaproate (module M00432, complete in this genome)
1) 3-Methyl-2-oxobutanoic acid + Acetyl-CoA <=> alpha-Isopropylmalate. alpha-Isopropylmalate + CoA <=> Acetyl-CoA + 3-Methyl-2-oxobutanoic acid + H2O (R01213, EC 2.3.3.13). Catalysed by 2-isopropylmalate synthase: leuA (NIBR502771_14650).
2) alpha-Isopropylmalate <=> (2R,3S)-3-Isopropylmalate. alpha-Isopropylmalate <=> 2-Isopropylmaleate + H2O (R03968, EC 4.2.1.33). Catalysed by 3-isopropylmalate/(R)-2-methylmalate dehydratase large subunit: leuC (NIBR502771_13075); 3-isopropylmalate/(R)-2-methylmalate dehydratase small subunit: leuD (NIBR502771_13080). Then: (2R,3S)-3-Isopropylmalate <=> 2-Isopropylmaleate + H2O (R04001, EC 4.2.1.33). Catalysed by 3-isopropylmalate/(R)-2-methylmalate dehydratase large subunit: leuC; 3-isopropylmalate/(R)-2-methylmalate dehydratase small subunit: leuD.
3) (2R,3S)-3-Isopropylmalate => 4-Methyl-2-oxopentanoate. (2R,3S)-3-Isopropylmalate + NAD+ <=> (2S)-2-Isopropyl-3-oxosuccinate + NADH + H+ (R04426, EC 1.1.1.85). Catalysed by 3-isopropylmalate dehydrogenase: NIBR502771_13005. Then: 4-Methyl-2-oxopentanoate + CO2 <=> (2S)-2-Isopropyl-3-oxosuccinate (R01652). Non-enzymatic.

## dTDP-L-Rha biosynthesis, Glc-1P => dTDP-L-Rha (module M00793, complete in this genome)
1) D-Glucose 1-phosphate <=> dTDP-glucose. dTTP + D-Glucose 1-phosphate <=> Diphosphate + dTDP-glucose (R02328, EC 2.7.7.24). Catalysed by glucose-1-phosphate thymidylyltransferase: rfbA (NIBR502771_12260).
2) dTDP-glucose <=> dTDP-4-oxo-6-deoxy-D-glucose. dTDP-glucose <=> dTDP-4-oxo-6-deoxy-D-glucose + H2O (R06513, EC 4.2.1.46). Catalysed by dTDP-glucose 4,6-dehydratase: rfbB (NIBR502771_12255).
3) dTDP-4-oxo-6-deoxy-D-glucose <=> dTDP-4-dehydro-beta-L-rhamnose (R06514, EC 5.1.3.13). Catalysed by dTDP-4-dehydrorhamnose 3,5-epimerase/reductase: NIBR502771_12250.
4) dTDP-4-dehydro-beta-L-rhamnose <=> dTDP-L-rhamnose. dTDP-L-rhamnose + NADP+ <=> dTDP-4-dehydro-beta-L-rhamnose + NADPH + H+ (R02777, EC 1.1.1.133). Catalysed by dTDP-4-dehydrorhamnose 3,5-epimerase/reductase: NIBR502771_12250.

## Cysteine biosynthesis, serine => cysteine (module M00021, complete in this genome)
1) L-Serine <=> O-Acetyl-L-serine. L-Serine + Acetyl-CoA <=> O-Acetyl-L-serine + CoA (R00586, EC 2.3.1.30). Catalysed by serine O-acetyltransferase: cysE (NIBR502771_13380).
2) O-Acetyl-L-serine + Hydrogen sulfide <=> L-Cysteine. O-Acetyl-L-serine + Hydrogen sulfide <=> L-Cysteine + Acetate (R00897, EC 2.5.1.47). Catalysed by cysteine synthase: cysK (NIBR502771_13385).

## Heme biosynthesis, plants and bacteria, glutamate => heme (module M00121, partly present)
1) L-Glutamate <=> L-Glutamyl-tRNA(Glu). tRNA(Glu) + L-Glutamate + ATP <=> L-Glutamyl-tRNA(Glu) + Diphosphate + AMP (R05578, EC 6.1.1.17). Catalysed by glutamyl-tRNA synthetase: NIBR502771_06145, NIBR502771_13030.
2) L-Glutamyl-tRNA(Glu) <=> (S)-4-Amino-5-oxopentanoate. Reaction R04109 (NIBR502771_11770), as in step 1 of module M00846.
3) (S)-4-Amino-5-oxopentanoate <=> 5-Aminolevulinate. Reaction R02272 (hemL), as in step 2 of module M00846.
4) 5-Aminolevulinate <=> Porphobilinogen. Reaction R00036 (hemB), as in step 3 of module M00846.
5) Porphobilinogen <=> Hydroxymethylbilane. Reaction R00084 (hemC), as in step 4 of module M00846.
6) Hydroxymethylbilane <=> Uroporphyrinogen III. Reaction R03165 (NIBR502771_11805, NIBR502771_19310), as in step 5 of module M00846.
7) Uroporphyrinogen III <=> Coproporphyrinogen III. Uroporphyrinogen III <=> Coproporphyrinogen III + 4 CO2 (R03197, EC 4.1.1.37). Catalysed by uroporphyrinogen decarboxylase: hemE (NIBR502771_11775).
8) Coproporphyrinogen III <=> Protoporphyrinogen IX. Reaction R03220 or R06895. No gene is listed for this step.
9) Protoporphyrinogen IX <=> Protoporphyrin. Protoporphyrinogen IX + 3 Oxygen <=> Protoporphyrin + 3 Hydrogen peroxide (R03222, EC 1.3.3.4). Catalysed by protoporphyrinogen/coproporphyrinogen III oxidase: hemG (NIBR502771_11780).
10) Protoporphyrin <=> Heme. Protoporphyrin + Fe2+ <=> Heme + 2 H+ (R00310, EC 4.98.1.1). Catalysed by protoporphyrin/coproporphyrin ferrochelatase: NIBR502771_11795.

## Riboflavin biosynthesis, plants and bacteria, GTP => riboflavin/FMN/FAD (module M00125, partly present)
1) GTP <=> 2,5-Diamino-6-(5-phospho-D-ribosylamino)pyrimidin-4(3H)-one. GTP + 4 H2O <=> Formate + 2,5-Diamino-6-(5-phospho-D-ribosylamino)pyrimidin-4(3H)-one + 2 Orthophosphate (R00425, EC 3.5.4.25). Catalysed by GTP cyclohydrolase II: ribA (NIBR502771_17095).
2) 2,5-Diamino-6-(5-phospho-D-ribosylamino)pyrimidin-4(3H)-one <=> 5-Amino-6-(5'-phosphoribosylamino)uracil. 2,5-Diamino-6-(5-phospho-D-ribosylamino)pyrimidin-4(3H)-one + H2O <=> 5-Amino-6-(5'-phosphoribosylamino)uracil + Ammonia (R03459, EC 3.5.4.26). Catalysed by diaminohydroxyphosphoribosylaminopyrimidine deaminase / 5-amino-6-(5-phosphoribosylamino)uracil reductase: ribD (NIBR502771_17110).
3) 5-Amino-6-(5'-phosphoribosylamino)uracil <=> 5-Amino-6-(5'-phospho-D-ribitylamino)uracil. 5-Amino-6-(5'-phospho-D-ribitylamino)uracil + NADP+ <=> 5-Amino-6-(5'-phosphoribosylamino)uracil + NADPH + H+ (R03458, EC 1.1.1.193). Catalysed by diaminohydroxyphosphoribosylaminopyrimidine deaminase / 5-amino-6-(5-phosphoribosylamino)uracil reductase: ribD.
4) 5-Amino-6-(5'-phospho-D-ribitylamino)uracil <=> 5-Amino-6-(1-D-ribitylamino)uracil. Reaction R07280. No gene is listed for this step.
5) New starting compound: D-Ribulose 5-phosphate <=> L-3,4-Dihydroxybutan-2-one 4-phosphate. D-Ribulose 5-phosphate <=> L-3,4-Dihydroxybutan-2-one 4-phosphate + Formate (R07281, EC 4.1.99.12). Catalysed by 3,4-dihydroxy 2-butanone 4-phosphate synthase: ribB (NIBR502771_17100).
6) 5-Amino-6-(1-D-ribitylamino)uracil + L-3,4-Dihydroxybutan-2-one 4-phosphate <=> 6,7-Dimethyl-8-(D-ribityl)lumazine. 5-Amino-6-(1-D-ribitylamino)uracil + L-3,4-Dihydroxybutan-2-one 4-phosphate <=> 6,7-Dimethyl-8-(D-ribityl)lumazine + 2 H2O + Orthophosphate (R04457, EC 2.5.1.78). Catalysed by 6,7-dimethyl-8-ribityllumazine synthase: NIBR502771_17090.
7) 6,7-Dimethyl-8-(D-ribityl)lumazine <=> Riboflavin. 2 6,7-Dimethyl-8-(D-ribityl)lumazine <=> Riboflavin + 5-Amino-6-(1-D-ribitylamino)uracil (R00066, EC 2.5.1.9). Catalysed by riboflavin synthase: NIBR502771_17105.
8) Riboflavin <=> FMN. ATP + Riboflavin <=> ADP + FMN (R00549, EC 2.7.1.26). Catalysed by riboflavin kinase / FMN adenylyltransferase: NIBR502771_18515.
9) FMN <=> FAD. ATP + FMN <=> Diphosphate + FAD (R00161, EC 2.7.7.2). Catalysed by riboflavin kinase / FMN adenylyltransferase: NIBR502771_18515.

## C5 isoprenoid biosynthesis, non-mevalonate pathway (module M00096, partly present)
1) D-Glyceraldehyde 3-phosphate + Pyruvate <=> 1-Deoxy-D-xylulose 5-phosphate. Pyruvate + D-Glyceraldehyde 3-phosphate <=> 1-Deoxy-D-xylulose 5-phosphate + CO2 (R05636, EC 2.2.1.7). Catalysed by 1-deoxy-D-xylulose-5-phosphate synthase: dxs (NIBR502771_17300).
2) 1-Deoxy-D-xylulose 5-phosphate <=> 2-C-Methyl-D-erythritol 4-phosphate. 2-C-Methyl-D-erythritol 4-phosphate + NADP+ <=> 1-Deoxy-D-xylulose 5-phosphate + NADPH + H+ (R05688, EC 1.1.1.267). Catalysed by 1-deoxy-D-xylulose-5-phosphate reductoisomerase: NIBR502771_18645.
3) 2-C-Methyl-D-erythritol 4-phosphate <=> 4-(Cytidine 5'-diphospho)-2-C-methyl-D-erythritol. 2-C-Methyl-D-erythritol 4-phosphate + CTP <=> 4-(Cytidine 5'-diphospho)-2-C-methyl-D-erythritol + Diphosphate (R05633, EC 2.7.7.60). Catalysed by 2-C-methyl-D-erythritol 4-phosphate cytidylyltransferase: ispD (NIBR502771_01125).
4) 4-(Cytidine 5'-diphospho)-2-C-methyl-D-erythritol <=> 2-Phospho-4-(cytidine 5'-diphospho)-2-C-methyl-D-erythritol. 4-(Cytidine 5'-diphospho)-2-C-methyl-D-erythritol + ATP <=> 2-Phospho-4-(cytidine 5'-diphospho)-2-C-methyl-D-erythritol + ADP (R05634, EC 2.7.1.148). Catalysed by 4-diphosphocytidyl-2-C-methyl-D-erythritol kinase: NIBR502771_19410.
5) 2-Phospho-4-(cytidine 5'-diphospho)-2-C-methyl-D-erythritol <=> 2-C-Methyl-D-erythritol 2,4-cyclodiphosphate. 2-Phospho-4-(cytidine 5'-diphospho)-2-C-methyl-D-erythritol <=> 2-C-Methyl-D-erythritol 2,4-cyclodiphosphate + CMP (R05637, EC 4.6.1.12). Catalysed by 2-C-methyl-D-erythritol 2,4-cyclodiphosphate synthase: NIBR502771_01120.
6) 2-C-Methyl-D-erythritol 2,4-cyclodiphosphate <=> 1-Hydroxy-2-methyl-2-butenyl 4-diphosphate. 2-C-Methyl-D-erythritol 2,4-cyclodiphosphate + 2 Reduced ferredoxin <=> 1-Hydroxy-2-methyl-2-butenyl 4-diphosphate + H2O + 2 Oxidized ferredoxin (R08689, EC 1.17.7.1). Catalysed by (E)-4-hydroxy-3-methylbut-2-enyl-diphosphate synthase: ispG (NIBR502771_18620). Alternatively: 1-Hydroxy-2-methyl-2-butenyl 4-diphosphate + H2O + Oxidized flavodoxin <=> 2-C-Methyl-D-erythritol 2,4-cyclodiphosphate + Reduced flavodoxin (R10859, EC 1.17.7.3). Catalysed by (E)-4-hydroxy-3-methylbut-2-enyl-diphosphate synthase: ispG.
7) 1-Hydroxy-2-methyl-2-butenyl 4-diphosphate <=> Isopentenyl diphosphate. 1-Hydroxy-2-methyl-2-butenyl 4-diphosphate + 2 Reduced ferredoxin + 2 H+ <=> Isopentenyl diphosphate + 2 Oxidized ferredoxin + H2O (R05884, EC 1.17.7.4). Catalysed by 4-hydroxy-3-methylbut-2-en-1-yl diphosphate reductase: NIBR502771_11515.
8) Isopentenyl diphosphate <=> Dimethylallyl diphosphate. Reaction R01123. No gene is listed for this step.

## Lysine biosynthesis, DAP aminotransferase pathway, aspartate => lysine (module M00527, partly present)
1) L-Aspartate <=> 4-Phospho-L-aspartate. Reaction R00480 (NIBR502771_01940), as in step 1 of module M00018.
2) 4-Phospho-L-aspartate <=> L-Aspartate 4-semialdehyde. Reaction R02291 (asd), as in step 2 of module M00018.
3) L-Aspartate 4-semialdehyde <=> (2S,4S)-4-Hydroxy-2,3,4,5-tetrahydrodipicolinate. L-Aspartate 4-semialdehyde + Pyruvate <=> (2S,4S)-4-Hydroxy-2,3,4,5-tetrahydrodipicolinate + H2O (R10147, EC 4.3.3.7). Catalysed by 4-hydroxy-tetrahydrodipicolinate synthase: NIBR502771_07710, dapA (NIBR502771_18405).
4) (2S,4S)-4-Hydroxy-2,3,4,5-tetrahydrodipicolinate <=> 2,3,4,5-Tetrahydrodipicolinate. 2,3,4,5-Tetrahydrodipicolinate + NAD+ + H2O <=> (2S,4S)-4-Hydroxy-2,3,4,5-tetrahydrodipicolinate + NADH + H+ (R04198, EC 1.17.1.8). Catalysed by 4-hydroxy-tetrahydrodipicolinate reductase: NIBR502771_18430. Alternatively: 2,3,4,5-Tetrahydrodipicolinate + NADP+ + H2O <=> (2S,4S)-4-Hydroxy-2,3,4,5-tetrahydrodipicolinate + NADPH + H+ (R04199, EC 1.17.1.8). Catalysed by 4-hydroxy-tetrahydrodipicolinate reductase: NIBR502771_18430.
5) 2,3,4,5-Tetrahydrodipicolinate <=> LL-2,6-Diaminoheptanedioate. Reaction R07613. No gene is listed for this step.
6) LL-2,6-Diaminoheptanedioate <=> meso-2,6-Diaminoheptanedioate (R02735, EC 5.1.1.7). Catalysed by diaminopimelate epimerase: NIBR502771_18345.
7) meso-2,6-Diaminoheptanedioate <=> L-Lysine. meso-2,6-Diaminoheptanedioate <=> L-Lysine + CO2 (R00451, EC 4.1.1.20). Catalysed by diaminopimelate decarboxylase: lysA (NIBR502771_12545).

## Menaquinone biosynthesis, chorismate (+ polyprenyl-PP) => menaquinol (module M00116, partly present)
1) Chorismate <=> Isochorismate (R01717, EC 5.4.4.2). Catalysed by menaquinone-specific isochorismate synthase: NIBR502771_10135.
2) Isochorismate <=> 2-Succinyl-5-enolpyruvyl-6-hydroxy-3-cyclohexene-1-carboxylate. Isochorismate + 2-Oxoglutarate <=> 2-Succinyl-5-enolpyruvyl-6-hydroxy-3-cyclohexene-1-carboxylate + CO2 (R08165, EC 2.2.1.9). Catalysed by 2-succinyl-5-enolpyruvyl-6-hydroxy-3-cyclohexene-1-carboxylate synthase: menD (NIBR502771_10115).
3) 2-Succinyl-5-enolpyruvyl-6-hydroxy-3-cyclohexene-1-carboxylate <=> (1R,6R)-6-Hydroxy-2-succinylcyclohexa-2,4-diene-1-carboxylate. Reaction R08166. No gene is listed for this step.
4) (1R,6R)-6-Hydroxy-2-succinylcyclohexa-2,4-diene-1-carboxylate <=> 2-Succinylbenzoate. 2-Succinylbenzoate + H2O <=> (1R,6R)-6-Hydroxy-2-succinylcyclohexa-2,4-diene-1-carboxylate (R04031, EC 4.2.1.113). Catalysed by o-succinylbenzoate synthase: NIBR502771_10070.
5) 2-Succinylbenzoate <=> 2-Succinylbenzoyl-CoA. ATP + 2-Succinylbenzoate + CoA <=> AMP + Diphosphate + 2-Succinylbenzoyl-CoA (R04030, EC 6.2.1.26). Catalysed by o-succinylbenzoate---CoA ligase: NIBR502771_08935.
6) 2-Succinylbenzoyl-CoA <=> 1,4-Dihydroxy-2-naphthoyl-CoA. 2-Succinylbenzoyl-CoA <=> 1,4-Dihydroxy-2-naphthoyl-CoA + H2O (R07263, EC 4.1.3.36). Catalysed by naphthoate synthase: NIBR502771_08940.
7) 1,4-Dihydroxy-2-naphthoyl-CoA <=> 1,4-Dihydroxy-2-naphthoate. Reaction R07262. No gene is listed for this step.
8) 1,4-Dihydroxy-2-naphthoate + all-trans-Polyprenyl diphosphate <=> Demethylmenaquinol. all-trans-Polyprenyl diphosphate + 1,4-Dihydroxy-2-naphthoate <=> Demethylmenaquinol + Diphosphate + CO2 (R10757, EC 2.5.1.74). Catalysed by 1,4-dihydroxy-2-naphthoate polyprenyltransferase: NIBR502771_08930.
9) Demethylmenaquinol <=> Menaquinol. Demethylmenaquinol + S-Adenosyl-L-methionine <=> Menaquinol + S-Adenosyl-L-homocysteine (R09736, EC 2.1.1.163). Catalysed by demethylmenaquinone methyltransferase / 2-methoxy-6-polyprenyl-1,4-benzoquinol methylase: NIBR502771_10140.

## Tryptophan biosynthesis, chorismate => tryptophan (module M00023, partly present)
1) Chorismate <=> Anthranilate. Chorismate + Ammonia <=> Anthranilate + Pyruvate + H2O (R00985, EC 4.1.3.27). Catalysed by anthranilate synthase component I: NIBR502771_17060. Alternatively: Chorismate + L-Glutamine <=> Anthranilate + Pyruvate + L-Glutamate (R00986, EC 4.1.3.27). Catalysed by anthranilate synthase component I: NIBR502771_17060.
2) Anthranilate <=> N-(5-Phospho-D-ribosyl)anthranilate. N-(5-Phospho-D-ribosyl)anthranilate + Diphosphate <=> Anthranilate + 5-Phospho-alpha-D-ribose 1-diphosphate (R01073, EC 2.4.2.18). Catalysed by anthranilate phosphoribosyltransferase: trpD (NIBR502771_14735).
3) N-(5-Phospho-D-ribosyl)anthranilate <=> 1-(2-Carboxyphenylamino)-1-deoxy-D-ribulose 5-phosphate (R03509, EC 5.3.1.24). Catalysed by phosphoribosylanthranilate isomerase: NIBR502771_07310; phosphoribosyl isomerase A: priA.
4) 1-(2-Carboxyphenylamino)-1-deoxy-D-ribulose 5-phosphate <=> Indoleglycerol phosphate. 1-(2-Carboxyphenylamino)-1-deoxy-D-ribulose 5-phosphate <=> Indoleglycerol phosphate + CO2 + H2O (R03508, EC 4.1.1.48). Catalysed by indole-3-glycerol phosphate synthase: trpC (NIBR502771_17045).
5) Indoleglycerol phosphate <=> L-Tryptophan. L-Serine + Indoleglycerol phosphate <=> L-Tryptophan + D-Glyceraldehyde 3-phosphate + H2O (R02722, EC 4.2.1.20). Catalysed by tryptophan synthase alpha chain: NIBR502771_17035; tryptophan synthase beta chain: trpB (NIBR502771_17040).

## Glyoxylate cycle (module M00012, partly present)
1) Acetyl-CoA + Oxaloacetate <=> Citrate. Citrate + CoA <=> Acetyl-CoA + H2O + Oxaloacetate (R00351, EC 2.3.3.1, 2.3.3.5). Catalysed by citrate synthase: NIBR502771_11590; 2-methylcitrate synthase: NIBR502771_18060.
2) Citrate <=> cis-Aconitate. Citrate <=> cis-Aconitate + H2O (R01325, EC 4.2.1.3). Catalysed by aconitate hydratase A / 2-methylisocitrate dehydratase: NIBR502771_17305.
3) cis-Aconitate <=> Isocitrate. Isocitrate <=> cis-Aconitate + H2O (R01900, EC 4.2.1.3). Catalysed by aconitate hydratase A / 2-methylisocitrate dehydratase: NIBR502771_17305.
4) Isocitrate <=> Glyoxylate. Isocitrate <=> Succinate + Glyoxylate (R00479, EC 4.1.3.1). Catalysed by isocitrate/methylisocitrate lyase: aceA (NIBR502771_01835).
5) Acetyl-CoA + Glyoxylate <=> (S)-Malate. (S)-Malate + CoA <=> Acetyl-CoA + H2O + Glyoxylate (R00472, EC 2.3.3.9). Catalysed by malate synthase: NIBR502771_01840, aceB (NIBR502771_08280).
